Porphyrin and chlorophyll metabolism in Lacticaseibacillus rhamnosus
Subsystem of Lactobacillus rhamnosus strain Lrh25 (Tjmoutinho/Lactobacillus), a genome-scale metabolic model of Lacticaseibacillus rhamnosus. It holds 14 reactions and 3 genes.
The model file names no subsystems; reactions are grouped by the subsystem or pathway that their identifiers have in BiGG, VMH, KEGG or MetaCyc, so a group may be only a fragment of its pathway.

- ATP + L-Glutamate + tRNA-Glu => PPi + AMP + H+ + L-Glutamyl-tRNA-Glu in the cytosol. L-Glutamate:tRNA(Glu) ligase (AMP-forming) (EC 6.1.1.17, 6.1.1.24), encoded by 47715_._160_._peg_._1858.
- O2 + 2 H+ + CoproporphyrinogenIII <=> 2 H2O + 2 CO2 + ProtoporphyrinogenIX in the cytosol. Coproporphyrinogen:oxygen oxidoreductase(decarboxylating) (EC 1.3.3.3), encoded by 47715_._160_._peg_._2347.
- Protoporphyrin + Fe2+ <=> Heme + 2 H+ in the cytosol. protoheme ferro-lyase (protoporphyrin-forming) (EC 4.99.1.1), encoded by 47715_._160_._peg_._1234.
- ATP + H+ + Cobinamide => Triphosphate + Adenosyl cobinamide in the cytosol. ATP:cobinamide Cobeta-adenosyltransferase (EC 2.5.1.17), no gene assigned.
- ATP + Adenosyl cobinamide => ADP + H+ + Adenosyl cobinamide phosphate in the cytosol. Adenosyl cobinamide kinase (EC 2.7.1.156), no gene assigned.
- GTP + Adenosyl cobinamide phosphate => PPi + H+ + Adenosylcobinamide-GDP in the cytosol. Adenosyl cobinamide phosphate guanyltransferase (EC 2.7.7.62), no gene assigned.
- alpha-Ribazole + Adenosylcobinamide-GDP => H+ + GMP + Calomide in the cytosol. Adenosylcobalamin 5'-phosphate synthase (EC 2.7.8.26), no gene assigned.
- 4 CO2 + CoproporphyrinogenIII => 4 H+ + UroporphyrinogenIII in the cytosol. Uroporphyrinogen-III carboxy-lyase (EC 4.1.1.37), no gene assigned.
- 2 S-Adenosyl-L-methionine + UroporphyrinogenIII => 2 S-Adenosyl-homocysteine + H+ + Precorrin 2 in the cytosol. S-Adenosyl-L-methionine:uroporphyrin-III C-methyltransferase (EC 2.1.1.107), no gene assigned.
- NAD + Precorrin 2 => NADH + 2 H+ + Sirohydrochlorin in the cytosol. S-Adenosyl-L-methionine:uroporphyrin-III C-methyltransferase (EC 1.3.1.76), no gene assigned.
- Sirohydrochlorin + Fe2+ => 2 H+ + Siroheme in the cytosol. S-Adenosyl-L-methionine:uroporphyrin-III C-methyltransferase (EC 4.99.1.4), no gene assigned.
- 6 H2O + 2 Protoporphyrin => 3 O2 + 2 ProtoporphyrinogenIX in the cytosol. Protoporphyrinogen-IX:oxygen oxidoreductase (EC 1.3.3.4), no gene assigned.
- Nicotinate ribonucleotide + Dimethylbenzimidazole => H+ + Niacin + alpha-Ribazole 5'-phosphate in the cytosol. Nicotinate-nucleotide:dimethylbenzimidazole phospho-D-ribosyltransferase (EC 2.4.2.21), no gene assigned.
- H2O + alpha-Ribazole 5'-phosphate => Phosphate + alpha-Ribazole in the cytosol. alpha-ribazole 5-phosphate phosphatase (EC 3.1.3.73), no gene assigned.